S_parasanguinis (behzadk/ParaGEM): Reactions with no subsystem
Organism: an organism or community that the file does not name
14 reactions and 9 genes.

- Nicotinamide adenine dinucleotide + 1-Propanol <-> H+ + Nicotinamide adenine dinucleotide - reduced + Propanal in the cytosol. Alcohol dehydrogenase (propanol) (EC 1.1.1.202), encoded by AEH55604_1.
- Nicotinamide adenine dinucleotide phosphate + Butanol -> Butanal + H+ + Nicotinamide adenine dinucleotide phosphate - reduced in the cytosol. Alcohol dehydrogenase (butanol) NADP depnedent (EC 1.1.1, 1.1.1.-, 1.1.1.1), no gene assigned.
- Oxidized glutathione + 2 H2O <-> 2 Reduced glutathione + Hydrogen peroxide in the extracellular space. Glutathione peroxidase, encoded by AEH55834_1.
- Acetoacetyl-CoA + Acetyl-CoA + H2O -> Coenzyme A + H+ + Hydroxymethylglutaryl CoA C27H39N7O20P3S in the cytosol. Hydroxymethylglutaryl CoA synthase (ir) (EC 2.3.3.10), encoded by AEH56257_1.
- 2 H+ + 2 Nicotinamide adenine dinucleotide phosphate - reduced + Hydroxymethylglutaryl CoA C27H39N7O20P3S -> Coenzyme A + 2 Nicotinamide adenine dinucleotide phosphate + R Mevalonate in the cytosol. Hydroxymethylglutaryl CoA reductase (ir) (EC 1.1.1.34), encoded by AEH56258_1.
- 5-Formamido-1-(5-phospho-D-ribosyl)imidazole-4-carboxamide -> H2O + IMP in the cytosol. IMP cyclohydrolase (EC 3.5.4.10), encoded by AEH56539_1.
- (S)-2-Acetolactate + H+ + Nicotinamide adenine dinucleotide phosphate - reduced -> (R)-2,3-Dihydroxy-3-methylbutanoate + Nicotinamide adenine dinucleotide phosphate in the cytosol. Acetohydroxy acid isomeroreductase (EC 1.1.1.86), encoded by AEH56949_1.
- Nicotinate D-ribonucleotide + Diphosphate <-> H+ + Nicotinate + 5-Phospho-alpha-D-ribose 1-diphosphate in the cytosol. Nicotinate phosphoribosyltransferase, encoded by AEH57028_1.
- 3-Phospho-D-glycerate <-> D-Glycerate 2-phosphate in the cytosol. Phosphoglycerate mutase (EC 5.4.2.12), encoded by AEH55896_1.
- H2O + Phosphonate -> H2 + Phosphate in the periplasm. Phosphonate hydrogenase (periplasm), no gene assigned.
- 2 Reduced glutathione + S-Sulfo-L-cysteine <-> L-Cysteine + Oxidized glutathione + H+ + Sulfite in the cytosol. SCYSSL, no gene assigned.
- L-Cysteine + O-Succinyl-L-homoserine -> H+ + Succinate + L Cystathionine in the cytosol. O succinylhomoserine lyase  L cysteine, encoded by AEH56003_1.
- H2O + L Cystathionine -> L-Homocysteine + Ammonium + Pyruvate in the cytosol. Cystathionine b lyase, no gene assigned.
- 0.0002165 10-Formyltetrahydrofolate + 0.498716 L-Alanine + 0.0002165 S-Adenosyl-L-methionine + 0.28717 L-Arginine + 0.234029 L-Asparagine + 0.234029 L-Aspartate + 52.5472 ATP + 0.00505328 Calcium + 0.00505328 Chloride + 0.00055921 Coenzyme A + 9.70851e-05 Co2+ + 0.129616 CTP + 0.000688333 Cu2+ + 0.0889105 L-Cysteine + 0.0254033 DATP + 0.0262295 DCTP + 0.0262295 DGTP + 0.0254033 DTTP + 0.0002165 Flavin adenine dinucleotide oxidized + 0.00651927 Fe2+ + 0.00758041 Fe3+ + 0.255489 L-Glutamine + 0.255489 L-Glutamate + 0.59478 Glycine + 0.000970851 Glycerol teichoic acid n45 unlinked unsubstituted + 0.000970851 Glycerol teichoic acid n45 unlinked D ala substituted + 0.000970851 Glycerol teichoic acid n45 unlinked glucose substituted + 0.208826 GTP + 47.1848 H2O + 0.0919765 L-Histidine + 0.28206 L-Isoleucine + 0.189503 Potassium + 0.437399 L-Leucine + 4.85426e-05 Lipoteichoic acid n24 linked glucose substituted + 4.85426e-05 Lipoteichoic acid n24 linked N acetyl D glucosamine + 4.85426e-05 Lipoteichoic acid n24 linked D alanine substituted + 4.85426e-05 Lipoteichoic acid n24 linked unsubstituted + 0.333158 L-Lysine + 0.149206 L-Methionine + 0.00842213 Magnesium + 0.0002165 5,10-Methylenetetrahydrofolate + 0.000670858 Mn2+ + 9.70851e-05 Menaquinol 8 + 0.00177763 Nicotinamide adenine dinucleotide + 0.00043397 Nicotinamide adenine dinucleotide phosphate + 0.00970851 Peptidoglycan subunit of Bacillus subtilis + 0.179865 L-Phenylalanine + 0.214611 L-Proline + 0.0002165 Pyridoxal 5'-phosphate + 0.0002165 Riboflavin + 0.209502 L-Serine + 0.00421155 Sulfate + 0.0002165 5,6,7,8-Tetrahydrofolate + 0.0002165 Thiamine diphosphate + 0.246292 L-Threonine + 0.0551861 L-Tryptophan + 0.133876 L-Tyrosine + 0.139904 UTP + 0.410827 L-Valine + 0.00033106 Zinc -> 52.3774 ADP + 52.3774 H+ + 52.3732 Phosphate + 0.751345 Diphosphate in the cytosol. Biomass reaction, no gene assigned.

Genes: AEH55604_1, AEH55834_1, AEH56258_1, AEH56257_1, AEH56539_1, AEH56949_1, AEH57028_1, AEH55896_1, AEH56003_1